AGORA2 Escherichia coli MS 116 1: Glycerophospholipid metabolism (part 2 of 2)
Organism: Escherichia coli MS 116 1
203 reactions and 71 genes.

104. isotetradecanoyl-glycerol-3-phosphate O-acyltransferase, EC 2.3.1.15
   Glycerol 3-phosphate + H+ + fa1coa,Iso-C14:0 CoA Isotetradecanoyl-CoA -> 1-isotetradecanoyl-sn-glycerol 3-phosphate (12-methyl-tridecanoyl, iso-C14) + CoA  (cytosol)
   Genes: (WP_001272796.1 or HMPREF9541_RS21185) or (HMPREF9541_RS05135 and HMPREF9541_RS13060)

105. isotetradecanoyl-1-acylglycerol-3-phosphate O-acyltransferase, EC 2.3.1.51
   1-isotetradecanoyl-sn-glycerol 3-phosphate (12-methyl-tridecanoyl, iso-C14) + fa1coa,Iso-C14:0 CoA Isotetradecanoyl-CoA -> CoA + H+ + 1,2-diisotetradecanoyl-sn-glycerol 3-phosphate (12-methyl-tridecanoyl, iso-C14)  (cytosol)
   Genes: WP_000965722.1 or HMPREF9541_RS04935

106. isotetradecanoyl-phosphatidate cytidylyltransferase, EC 2.7.7.41
   CTP + H+ + 1,2-diisotetradecanoyl-sn-glycerol 3-phosphate (12-methyl-tridecanoyl, iso-C14) -> CDP-1,2-diisotetradecanoylglycerol (12-methyl-tridecanoyl, iso-C14) + Diphosphate  (cytosol)
   Genes: WP_000922446.1 or HMPREF9541_RS08825 or HMPREF9541_RS06770

107. isotetradecanoyl-CDPdiacylglycerolsn-glycerol-3-phosphate 3-phosphatidyltransferase, EC 2.7.8.5
   CDP-1,2-diisotetradecanoylglycerol (12-methyl-tridecanoyl, iso-C14) + Glycerol 3-phosphate -> CMP + H+ + Phosphatidylglycerophosphate (12-methyltridecanoyl, iso-C14)  (cytosol)
   Genes: HMPREF9541_RS01795 or WP_001160187.1 or HMPREF9541_RS06765

108. isotetradecanoyl-Phosphatidylglycerophosphate phosphohydrolase, EC 3.1.3.27
   H2O + Phosphatidylglycerophosphate (12-methyltridecanoyl, iso-C14) -> Phosphatidylglycerol (12-methyltridecanoyl, iso-C14) + phosphate  (cytosol)
   Genes: (WP_000154044.1 or HMPREF9541_RS16005) or (WP_001256538.1 or HMPREF9541_RS14385)

109. isotetradecanoyl-CDPdiacylglycerol-serine O-phosphatidyltransferase, EC 2.7.8.8
   CDP-1,2-diisotetradecanoylglycerol (12-methyl-tridecanoyl, iso-C14) + L-serine -> CMP + H+ + Phosphatidylserine (12-methyl-tridecanoyl, iso-C14)  (cytosol)
   Genes: HMPREF9541_RS01185

110. isotetradecanoyl-phosphatidylserine decarboxylase, EC 4.1.1.65
   H+ + Phosphatidylserine (12-methyl-tridecanoyl, iso-C14) -> CO2 + Phosphatidylethanolamine (12-methyl-tridecanoyl, iso-C14)  (cytosol)
   Genes: HMPREF9541_RS11310

111. isopentadecanoyl-glycerol-3-phosphate O-acyltransferase, EC 2.3.1.15
   Glycerol 3-phosphate + H+ + fa3coa,Iso-C15:0 CoA Isopentadecanoyl-CoA -> 1-isopentadecanoyl-sn-glycerol 3-phosphate (13-methyl-tetradecanoyl, iso-C15) + CoA  (cytosol)
   Genes: (WP_001272796.1 or HMPREF9541_RS21185) or (HMPREF9541_RS05135 and HMPREF9541_RS13060)

112. isopentadecanoyl-1-acylglycerol-3-phosphate O-acyltransferase, EC 2.3.1.51
   1-isopentadecanoyl-sn-glycerol 3-phosphate (13-methyl-tetradecanoyl, iso-C15) + fa3coa,Iso-C15:0 CoA Isopentadecanoyl-CoA -> CoA + H+ + 1,2-diisopentadecanoyl-sn-glycerol 3-phosphate (13-methyl-tetradecanoyl, iso-C15)  (cytosol)
   Genes: WP_000965722.1 or HMPREF9541_RS04935

113. isopentadecanoyl-phosphatidate cytidylyltransferase, EC 2.7.7.41
   CTP + H+ + 1,2-diisopentadecanoyl-sn-glycerol 3-phosphate (13-methyl-tetradecanoyl, iso-C15) -> CDP-1,2-diisopentadecanoylglycerol (13-methyl-tetradecanoyl, iso-C15) + Diphosphate  (cytosol)
   Genes: WP_000922446.1 or HMPREF9541_RS08825 or HMPREF9541_RS06770

114. isopentadecanoyl-CDPdiacylglycerolsn-glycerol-3-phosphate 3-phosphatidyltransferase, EC 2.7.8.5
   CDP-1,2-diisopentadecanoylglycerol (13-methyl-tetradecanoyl, iso-C15) + Glycerol 3-phosphate -> CMP + H+ + Phosphatidylglycerophosphate (13-methyltetradecanoyl, iso-C15)  (cytosol)
   Genes: WP_001160187.1 or HMPREF9541_RS01795 or HMPREF9541_RS06765

115. isopentadecanoyl-Phosphatidylglycerophosphate phosphohydrolase, EC 3.1.3.27
   H2O + Phosphatidylglycerophosphate (13-methyltetradecanoyl, iso-C15) -> Phosphatidylglycerol (13-methyltetradecanoyl, iso-C15) + phosphate  (cytosol)
   Genes: (WP_000154044.1 or HMPREF9541_RS16005) or (WP_001256538.1 or HMPREF9541_RS14385)

116. isopentadecanoyl-CDPdiacylglycerol-serine O-phosphatidyltransferase, EC 2.7.8.8
   CDP-1,2-diisopentadecanoylglycerol (13-methyl-tetradecanoyl, iso-C15) + L-serine -> CMP + H+ + Phosphatidylserine (13-methyl-tetradecanoyl, iso-C15)  (cytosol)
   Genes: HMPREF9541_RS01185

117. isopentadecanoyl-phosphatidylserine decarboxylase, EC 4.1.1.65
   H+ + Phosphatidylserine (13-methyl-tetradecanoyl, iso-C15) -> CO2 + Phosphatidylethanolamine (13-methyl-tetradecanoyl, iso-C15)  (cytosol)
   Genes: HMPREF9541_RS11310

118. isohexadecanoyl-glycerol-3-phosphate O-acyltransferase, EC 2.3.1.15
   Glycerol 3-phosphate + H+ + fa6coa,Iso-C16:0 CoA Isohexadecanoyl-CoA -> 1-isohexadecanoyl-sn-glycerol 3-phosphate (14-methyl-pentadecanoyl, iso-C16) + CoA  (cytosol)
   Genes: (WP_001272796.1 or HMPREF9541_RS21185) or (HMPREF9541_RS05135 and HMPREF9541_RS13060)

119. isohexadecanoyl-1-acylglycerol-3-phosphate O-acyltransferase, EC 2.3.1.51
   1-isohexadecanoyl-sn-glycerol 3-phosphate (14-methyl-pentadecanoyl, iso-C16) + fa6coa,Iso-C16:0 CoA Isohexadecanoyl-CoA -> CoA + H+ + 1,2-diisohexadecanoyl-sn-glycerol 3-phosphate (14-methyl-pentadecanoyl, iso-C16)  (cytosol)
   Genes: HMPREF9541_RS04935 or WP_000965722.1

120. isohexadecanoyl-phosphatidate cytidylyltransferase, EC 2.7.7.41
   CTP + H+ + 1,2-diisohexadecanoyl-sn-glycerol 3-phosphate (14-methyl-pentadecanoyl, iso-C16) -> CDP-1,2-diisohexadecanoylglycerol (14-methyl-pentadecanoyl, iso-C16) + Diphosphate  (cytosol)
   Genes: WP_000922446.1 or HMPREF9541_RS08825 or HMPREF9541_RS06770

121. isohexadecanoyl-CDPdiacylglycerolsn-glycerol-3-phosphate 3-phosphatidyltransferase, EC 2.7.8.5
   CDP-1,2-diisohexadecanoylglycerol (14-methyl-pentadecanoyl, iso-C16) + Glycerol 3-phosphate -> CMP + H+ + Phosphatidylglycerophosphate (14-methylpentadecanoyl, iso-C16)  (cytosol)
   Genes: HMPREF9541_RS06765 or HMPREF9541_RS01795 or WP_001160187.1

122. isohexadecanoyl-Phosphatidylglycerophosphate phosphohydrolase, EC 3.1.3.27
   H2O + Phosphatidylglycerophosphate (14-methylpentadecanoyl, iso-C16) -> Phosphatidylglycerol (14-methylpentadecanoyl, iso-C16) + phosphate  (cytosol)
   Genes: (WP_000154044.1 or HMPREF9541_RS16005) or (HMPREF9541_RS14385 or WP_001256538.1)

123. isohexadecanoyl-CDPdiacylglycerol-serine O-phosphatidyltransferase, EC 2.7.8.8
   CDP-1,2-diisohexadecanoylglycerol (14-methyl-pentadecanoyl, iso-C16) + L-serine -> CMP + H+ + Phosphatidylserine (14-methyl-pentadecanoyl, iso-C16)  (cytosol)
   Genes: HMPREF9541_RS01185

124. isohexadecanoyl-phosphatidylserine decarboxylase, EC 4.1.1.65
   H+ + Phosphatidylserine (14-methyl-pentadecanoyl, iso-C16) -> CO2 + Phosphatidylethanolamine (14-methyl-pentadecanoyl, iso-C16)  (cytosol)
   Genes: HMPREF9541_RS11310

125. isoheptadecanoyl-glycerol-3-phosphate O-acyltransferase, EC 2.3.1.15
   Glycerol 3-phosphate + fa11coa, Iso-C17:0 CoA Isoheptadecanoyl-CoA -> 1-isoheptadecanoyl-sn-glycerol 3-phosphate (15-methyl-hexadecanoyl, iso-C17) + CoA  (cytosol)
   Genes: (WP_001272796.1 or HMPREF9541_RS21185) or (HMPREF9541_RS05135 and HMPREF9541_RS13060)

126. isoheptadecanoyl-1-acylglycerol-3-phosphate O-acyltransferase, EC 2.3.1.51
   1-isoheptadecanoyl-sn-glycerol 3-phosphate (15-methyl-hexadecanoyl, iso-C17) + fa11coa, Iso-C17:0 CoA Isoheptadecanoyl-CoA -> CoA + 1,2-diisoheptadecanoyl-sn-glycerol 3-phosphate (15-methyl-hexadecanoyl, iso-C17)  (cytosol)
   Genes: HMPREF9541_RS04935 or WP_000965722.1

127. isoheptadecanoyl-phosphatidate cytidylyltransferase, EC 2.7.7.41
   CTP + H+ + 1,2-diisoheptadecanoyl-sn-glycerol 3-phosphate (15-methyl-hexadecanoyl, iso-C17) -> CDP-1,2-diisoheptadecanoylglycerol (15-methyl-hexadecanoyl, iso-C17) + Diphosphate  (cytosol)
   Genes: WP_000922446.1 or HMPREF9541_RS06770 or HMPREF9541_RS08825

128. isoheptadecanoyl-CDPdiacylglycerolsn-glycerol-3-phosphate 3-phosphatidyltransferase, EC 2.7.8.5
   CDP-1,2-diisoheptadecanoylglycerol (15-methyl-hexadecanoyl, iso-C17) + Glycerol 3-phosphate -> CMP + H+ + Phosphatidylglycerophosphate (15-methyl-hexadecanoyl, iso-C17)  (cytosol)
   Genes: HMPREF9541_RS06765 or HMPREF9541_RS01795 or WP_001160187.1

129. isoheptadecanoyl-Phosphatidylglycerophosphate phosphohydrolase, EC 3.1.3.27
   H2O + Phosphatidylglycerophosphate (15-methyl-hexadecanoyl, iso-C17) -> Phosphatidylglycerol (15-methyl-hexadecanoyl, iso-C17) + phosphate  (cytosol)
   Genes: (HMPREF9541_RS16005 or WP_000154044.1) or (HMPREF9541_RS14385 or WP_001256538.1)

130. isoheptadecanoyl-CDPdiacylglycerol-serine O-phosphatidyltransferase, EC 2.7.8.8
   CDP-1,2-diisoheptadecanoylglycerol (15-methyl-hexadecanoyl, iso-C17) + L-serine -> CMP + H+ + Phosphatidylserine (15-methyl-hexadecanoyl, iso-C17)  (cytosol)
   Genes: HMPREF9541_RS01185

131. isoheptadecanoyl-phosphatidylserine decarboxylase, EC 4.1.1.65
   H+ + Phosphatidylserine (15-methyl-hexadecanoyl, iso-C17) -> CO2 + Phosphatidylethanolamine (15-methyl-hexadecanoyl, iso-C17)  (cytosol)
   Genes: HMPREF9541_RS11310

132. Glycerol-3-Phosphate Dehydrogenase (NAD), EC 1.1.1.94
   Glycerol 3-phosphate + NAD+ <-> Dihydroxyacetone phosphate + H+ + NADH  (cytosol)
   Genes: HMPREF9541_RS15475 or HMPREF9541_RS15475

133. Alkaline Phosphatase, EC 3.1.3.1
   Dihydroxyacetone phosphate + H2O -> glycerone + phosphate  (cytosol)
   Genes: WP_000814403.1 or HMPREF9541_RS15840

134. Acyl-CoA:glycerone-phosphate O-acyltransferase
   Acyl coenzyme A + Dihydroxyacetone phosphate <-> 1-acylglycerone 3-phosphate(2-) + CoA + H+  (cytosol)
   Genes: WP_001122777.1 or HMPREF9541_RS21335

135. glycerol-3-phosphate dehydrogenase (NADP), EC 1.1.1.94
   Glycerol 3-phosphate + NADP+ -> Dihydroxyacetone phosphate + H+ + NADPH  (cytosol)
   Genes: HMPREF9541_RS15475 or HMPREF9541_RS15475

136. glycerol-3-phosphate dehydrogenase (ubiquinone-8), EC 1.1.99.5
   Glycerol 3-phosphate + Ubiquinone-8 -> Dihydroxyacetone phosphate + Ubiquinol-8  (cytosol)
   Genes: (WP_000448136.1 or HMPREF9541_RS20320) or ((HMPREF9541_RS12015 or WP_000857257.1) and (WP_001209927.1 or HMPREF9541_RS12010))

137. glycerol-3-phosphate dehydrogenase (menaquinone-8), EC 1.1.99.5
   Glycerol 3-phosphate + Menaquinone 8 -> Dihydroxyacetone phosphate + Menaquinol 8  (cytosol)
   Genes: (HMPREF9541_RS20320 or WP_000448136.1) or ((HMPREF9541_RS12015 or WP_000857257.1) and (WP_001209927.1 or HMPREF9541_RS12010))

138. glycerol-3-phosphate dehydrogenase (demethylmenaquinone-8), EC 1.1.99.5
   2-Demethylmenaquinone 8 + Glycerol 3-phosphate -> 2-Demethylmenaquinol 8 + Dihydroxyacetone phosphate  (cytosol)
   Genes: (WP_000448136.1 or HMPREF9541_RS20320) or ((WP_001209927.1 or HMPREF9541_RS12010) and (HMPREF9541_RS12015 or WP_000857257.1))

139. glycerol 3 phosphate dehydrogenase FAD irreversible
   FAD + Glycerol 3-phosphate -> Dihydroxyacetone phosphate + FADH2  (cytosol)
   Genes: (HMPREF9541_RS12010 or WP_001209927.1) or (HMPREF9541_RS20320 or WP_000448136.1) or (WP_000857257.1 or HMPREF9541_RS12015)

140. Phosphatidylserine syntase (n-C14:0), EC 2.7.8.8
   CDP-1,2-ditetradecanoylglycerol + L-serine -> CMP + H+ + phosphatidylserine (ditetradecanoyl, n-C14:0)  (cytosol)
   Genes: HMPREF9541_RS01185

141. Phosphatidylserine decarboxylase (n-C14:0), EC 4.1.1.65
   H+ + phosphatidylserine (ditetradecanoyl, n-C14:0) -> CO2 + phosphatidylethanolamine (ditetradecanoyl, n-C14:0)  (cytosol)
   Genes: HMPREF9541_RS11310

142. N-Acyl-L-amino-acid amidohydrolase
   N-Acyl-L-amino acid + H2O <-> R total + H+ + L-2-Amino acid  (cytosol)
   Genes: WP_001277801.1

143. 6-carboxyhexanoate-CoA ligase, EC 6.2.1.14
   ATP + CoA + Pimelate -> AMP + Pimeloyl-CoA + Diphosphate  (cytosol)

144. diacylglycerol kinase (n-C12:0), EC 2.7.1.107
   1,2-Diacyl-sn-glycerol (didodecanoyl, n-C12:0) + ATP -> ADP + H+ + 1,2-didodecanoyl-sn-glycerol 3-phosphate  (cytosol)
   Genes: HMPREF9541_RS21180 or WP_000002907.1

145. diacylglycerol kinase (n-C14:0), EC 2.7.1.107
   1,2-Diacyl-sn-glycerol (ditetradecanoyl, n-C14:0) + ATP -> ADP + H+ + 1,2-ditetradecanoyl-sn-glycerol 3-phosphate  (cytosol)
   Genes: WP_000002907.1 or HMPREF9541_RS21180

146. diacylglycerol kinase (n-C14:1), EC 2.7.1.107
   1,2-Diacyl-sn-glycerol (ditetradec-7-enoyl, n-C14:1) + ATP -> ADP + H+ + 1,2-ditetradec-7-enoyl-sn-glycerol 3-phosphate  (cytosol)
   Genes: WP_000002907.1 or HMPREF9541_RS21180

147. diacylglycerol kinase (n-C16:0), EC 2.7.1.107
   1,2-Diacyl-sn-glycerol (dihexadecanoyl, n-C16:0) + ATP -> ADP + H+ + 1,2-dihexadecanoyl-sn-glycerol 3-phosphate  (cytosol)
   Genes: HMPREF9541_RS21180 or WP_000002907.1

148. diacylglycerol kinase (n-C16:1), EC 2.7.1.107
   1,2-Diacyl-sn-glycerol (dihexadec-9-enoyl, n-C16:1) + ATP -> ADP + H+ + 1,2-dihexadec-9-enoyl-sn-glycerol 3-phosphate  (cytosol)
   Genes: WP_000002907.1 or HMPREF9541_RS21180

149. diacylglycerol kinase (n-C18:0), EC 2.7.1.107
   1,2-Diacyl-sn-glycerol (dioctadecanoyl, n-C18:0) + ATP -> ADP + H+ + 1,2-dioctadecanoyl-sn-glycerol 3-phosphate  (cytosol)
   Genes: HMPREF9541_RS21180 or WP_000002907.1

150. diacylglycerol kinase (n-C18:1), EC 2.7.1.107
   1,2-Diacyl-sn-glycerol (dioctadec-11-enoyl, n-C18:1) + ATP -> ADP + H+ + 1,2-dioctadec-11-enoyl-sn-glycerol 3-phosphate  (cytosol)
   Genes: HMPREF9541_RS21180 or WP_000002907.1

151. Ethanolamine-Phosphate Cytidylyltransferase, EC 2.7.7.14
   (2-Aminoethyl)phosphonate + CTP + H+ -> CMP-2-aminoethylphosphonate + Diphosphate  (cytosol)
   Genes: HMPREF9541_RS03445

152. Glycerophosphodiester Phosphodiesterase (Glycerophosphocholine), EC 3.1.4.2, 3.1.4.46
   sn-Glycero-3-phosphocholine + H2O -> Choline + Glycerol 3-phosphate + H+  (cytosol)
   Genes: (WP_001333366.1 or WP_000779105.1 or HMPREF9541_RS20415) or HMPREF9541_RS12025

153. Choline dehydrogenase (NADP)
   Choline + NADP+ <-> betaine aldehyde + H+ + NADPH  (cytosol)
   Genes: HMPREF9541_RS06730 or HMPREF9541_RS07170 or HMPREF9541_RS04230 or WP_001058802.1 or HMPREF9541_RS10190 or HMPREF9541_RS00115 or WP_000135343.1 or WP_000741518.1

154. Phosphatidylcholine:Sterol O-Acyltransferase, EC 2.3.1.43
   cholesterol + Phosphatidylcholine -> lysophosphatidylcholine + cholesterol ester  (cytosol)
   Genes: WP_000118826.1 or HMPREF9541_RS19025 or WP_000524970.1

155. Lysolecithin 2,3-acylmutase
   2-Acyl-Sn-Glycero-3-Phosphocholine <-> lysophosphatidylcholine  (cytosol)
   Genes: HMPREF9541_RS12455 or WP_000071134.1

156. anteisoheptadecanoyl-Diacylglycerol kinase, EC 2.7.1.107
   1,2-Dianteisoheptadecanoyl-sn-glycerol + ATP -> ADP + H+ + 1,2-dianteisoheptadecanoyl-sn-glycerol 3-phosphate (14-methyl-hexadecanoyl, anteiso-C17)  (cytosol)
   Genes: WP_000002907.1 or HMPREF9541_RS21180

157. anteisopentadecanoyl-Diacylglycerol kinase, EC 2.7.1.107
   1,2-Dianteisopentadecanoyl-sn-glycerol + ATP -> ADP + H+ + 1,2-dianteisopentadecanoyl-sn-glycerol 3-phosphate (12-methyl-tetradecanoyl, anteiso-C15)  (cytosol)
   Genes: HMPREF9541_RS21180 or WP_000002907.1

158. isoheptadecanoyl-Diacylglycerol kinase, EC 2.7.1.107
   1,2-Diisoheptadecanoyl-sn-glycerol + ATP -> ADP + H+ + 1,2-diisoheptadecanoyl-sn-glycerol 3-phosphate (15-methyl-hexadecanoyl, iso-C17)  (cytosol)
   Genes: WP_000002907.1 or HMPREF9541_RS21180

159. isohexadecanoyl-Diacylglycerol kinase, EC 2.7.1.107
   1,2-Diisohexadecanoyl-sn-glycerol + ATP -> ADP + H+ + 1,2-diisohexadecanoyl-sn-glycerol 3-phosphate (14-methyl-pentadecanoyl, iso-C16)  (cytosol)
   Genes: HMPREF9541_RS21180 or WP_000002907.1

160. isopentadecanoyl-Diacylglycerol kinase, EC 2.7.1.107
   1,2-Diisopentadecanoyl-sn-glycerol + ATP -> ADP + H+ + 1,2-diisopentadecanoyl-sn-glycerol 3-phosphate (13-methyl-tetradecanoyl, iso-C15)  (cytosol)
   Genes: WP_000002907.1 or HMPREF9541_RS21180

161. isotetradecanoyl-Diacylglycerol kinase, EC 2.7.1.107
   1,2-Diisotetradecanoyl-sn-glycerol + ATP -> ADP + H+ + 1,2-diisotetradecanoyl-sn-glycerol 3-phosphate (12-methyl-tridecanoyl, iso-C14)  (cytosol)
   Genes: WP_000002907.1 or HMPREF9541_RS21180

162. Lysophospholipase L1 (2-acylglycerophosphoethanolamine, n-C12:0), EC 3.1.1.5
   1-Acyl-sn-glycero-3-phosphoethanolamine (n-C12:0) + H2O -> laurate + sn-Glycero-3-phosphoethanolamine + H+  (cytosol)
   Genes: HMPREF9541_RS06330 or WP_000487654.1

163. Glycerophosphodiester phosphodiesterase (Glycerophosphoethanolamine), EC 3.1.4.46
   sn-Glycero-3-phosphoethanolamine + H2O -> Ethanolamine + Glycerol 3-phosphate + H+  (cytosol)
   Genes: (HMPREF9541_RS20415 or WP_000779105.1 or WP_001333366.1) or HMPREF9541_RS12025

164. Lysophospholipase L1 (2-acylglycerophosphoethanolamine, n-C14:0), EC 3.1.1.5
   1-Acyl-sn-glycero-3-phosphoethanolamine (n-C14:0) + H2O -> sn-Glycero-3-phosphoethanolamine + H+ + tetradecanoate (n-C14:0)  (cytosol)
   Genes: HMPREF9541_RS06330 or WP_000487654.1

165. Lysophospholipase L1 (2-acylglycerophosphoethanolamine, n-C14:1), EC 3.1.1.5
   1-Acyl-sn-glycero-3-phosphoethanolamine (n-C14:1) + H2O -> sn-Glycero-3-phosphoethanolamine + H+ + tetradecenoate (n-C14:1)  (cytosol)
   Genes: WP_000487654.1 or HMPREF9541_RS06330

166. Lysophospholipase L1 (2-acylglycerophosphoethanolamine, n-C16:0), EC 3.1.1.5
   1-Acyl-sn-glycero-3-phosphoethanolamine (n-C16:0) + H2O -> sn-Glycero-3-phosphoethanolamine + H+ + Hexadecanoate (n-C16:0)  (cytosol)
   Genes: HMPREF9541_RS06330 or WP_000487654.1

167. Lysophospholipase L1 (2-acylglycerophosphoethanolamine, n-C16:1), EC 3.1.1.5
   1-Acyl-sn-glycero-3-phosphoethanolamine (n-C16:1) + H2O -> sn-Glycero-3-phosphoethanolamine + H+ + Hexadecenoate (n-C16:1)  (cytosol)
   Genes: HMPREF9541_RS06330 or WP_000487654.1

168. Lysophospholipase L1 (2-acylglycerophosphoethanolamine, n-C18:0), EC 3.1.1.5
   1-Acyl-sn-glycero-3-phosphoethanolamine (n-C18:0) + H2O -> sn-Glycero-3-phosphoethanolamine + H+ + octadecanoate (n-C18:0)  (cytosol)
   Genes: WP_000487654.1 or HMPREF9541_RS06330

169. Lysophospholipase L1 (2-acylglycerophosphoethanolamine, n-C18:1), EC 3.1.1.5
   1-Acyl-sn-glycero-3-phosphoethanolamine (n-C18:1) + H2O -> sn-Glycero-3-phosphoethanolamine + H+ + octadecenoate (n-C18:1)  (cytosol)
   Genes: HMPREF9541_RS06330 or WP_000487654.1

170. Lysophospholipase L1 (2-acylglycerophosphoglycerol, n-C12:0), EC 3.1.1.5
   1-Acyl-sn-glycero-3-phosphoglycerol (n-C12:0) + H2O -> laurate + Glycerophosphoglycerol + H+  (cytosol)
   Genes: HMPREF9541_RS06330 or WP_000487654.1

171. Glycerophosphodiester phosphodiesterase (Glycerophosphoglycerol), EC 3.1.4.46
   Glycerophosphoglycerol + H2O -> Glycerol 3-phosphate + Glycerol + H+  (cytosol)
   Genes: (HMPREF9541_RS20415 or WP_000779105.1 or WP_001333366.1) or HMPREF9541_RS12025

172. Lysophospholipase L1 (2-acylglycerophosphoglycerol, n-C14:0), EC 3.1.1.5
   1-Acyl-sn-glycero-3-phosphoglycerol (n-C14:0) + H2O -> Glycerophosphoglycerol + H+ + tetradecanoate (n-C14:0)  (cytosol)
   Genes: WP_000487654.1 or HMPREF9541_RS06330

173. Lysophospholipase L1 (2-acylglycerophosphoglycerol, n-C14:1), EC 3.1.1.5
   1-Acyl-sn-glycero-3-phosphoglycerol (n-C14:1) + H2O -> Glycerophosphoglycerol + H+ + tetradecenoate (n-C14:1)  (cytosol)
   Genes: WP_000487654.1 or HMPREF9541_RS06330

174. Lysophospholipase L1 (2-acylglycerophosphoglycerol, n-C16:0), EC 3.1.1.5
   1-Acyl-sn-glycero-3-phosphoglycerol (n-C16:0) + H2O -> Glycerophosphoglycerol + H+ + Hexadecanoate (n-C16:0)  (cytosol)
   Genes: HMPREF9541_RS06330 or WP_000487654.1

175. Lysophospholipase L1 (2-acylglycerophosphoglycerol, n-C16:1), EC 3.1.1.5
   1-Acyl-sn-glycero-3-phosphoglycerol (n-C16:1) + H2O -> Glycerophosphoglycerol + H+ + Hexadecenoate (n-C16:1)  (cytosol)
   Genes: WP_000487654.1 or HMPREF9541_RS06330

176. Lysophospholipase L1 (2-acylglycerophosphoglycerol, n-C18:0), EC 3.1.1.5
   1-Acyl-sn-glycero-3-phosphoglycerol (n-C18:0) + H2O -> Glycerophosphoglycerol + H+ + octadecanoate (n-C18:0)  (cytosol)
   Genes: HMPREF9541_RS06330 or WP_000487654.1

177. Lysophospholipase L1 (2-acylglycerophosphoglycerol, n-C18:1), EC 3.1.1.5
   1-Acyl-sn-glycero-3-phosphoglycerol (n-C18:1) + H2O -> Glycerophosphoglycerol + H+ + octadecenoate (n-C18:1)  (cytosol)
   Genes: WP_000487654.1 or HMPREF9541_RS06330

178. Lysophospholipase L2 (2-acylglycerophosphotidate, n-C12:0), EC 3.1.1.5
   2-dodecanoyl-sn-glycerol 3-phosphate + H2O -> laurate + Glycerol 3-phosphate + 2 H+  (cytosol)
   Genes: HMPREF9541_RS06330 or WP_000487654.1

179. Lysophospholipase L2 (2-acylglycerophosphotidate, n-C14:0), EC 3.1.1.5
   2-tetradecanoyl-sn-glycerol 3-phosphate + H2O -> Glycerol 3-phosphate + 2 H+ + tetradecanoate (n-C14:0)  (cytosol)
   Genes: HMPREF9541_RS06330 or WP_000487654.1

180. Lysophospholipase L2 (2-acylglycerophosphotidate, n-C14:1), EC 3.1.1.5
   2-tetradec-7-enoyl-sn-glycerol 3-phosphate + H2O -> Glycerol 3-phosphate + 2 H+ + tetradecenoate (n-C14:1)  (cytosol)
   Genes: HMPREF9541_RS06330 or WP_000487654.1

181. Lysophospholipase L2 (2-acylglycerophosphotidate, n-C16:0), EC 3.1.1.5
   2-hexadecanoyl-sn-glycerol 3-phosphate + H2O -> Glycerol 3-phosphate + 2 H+ + Hexadecanoate (n-C16:0)  (cytosol)
   Genes: WP_000487654.1 or HMPREF9541_RS06330

182. Lysophospholipase L2 (2-acylglycerophosphotidate, n-C16:1), EC 3.1.1.5
   2-hexadec-9-enoyl-sn-glycerol 3-phosphate + H2O -> Glycerol 3-phosphate + 2 H+ + Hexadecenoate (n-C16:1)  (cytosol)
   Genes: HMPREF9541_RS06330 or WP_000487654.1

183. Lysophospholipase L2 (2-acylglycerophosphotidate, n-C18:0), EC 3.1.1.5
   2-octadecanoyl-sn-glycerol 3-phosphate + H2O -> Glycerol 3-phosphate + 2 H+ + octadecanoate (n-C18:0)  (cytosol)
   Genes: WP_000487654.1 or HMPREF9541_RS06330

184. Lysophospholipase L2 (2-acylglycerophosphotidate, n-C18:1), EC 3.1.1.5
   2-octadec-11-enoyl-sn-glycerol 3-phosphate + H2O -> Glycerol 3-phosphate + 2 H+ + octadecenoate (n-C18:1)  (cytosol)
   Genes: HMPREF9541_RS06330 or WP_000487654.1

185. Lysophospholipase L2 (2-acylglycerophosphoethanolamine, n-C12:0), EC 3.1.1.5
   2-Acyl-sn-glycero-3-phosphoethanolamine (n-C12:0) + H2O -> laurate + sn-Glycero-3-phosphoethanolamine + H+  (cytosol)
   Genes: WP_000487654.1 or HMPREF9541_RS06330

186. Lysophospholipase L2 (2-acylglycerophosphoethanolamine, n-C14:0), EC 3.1.1.5
   2-Acyl-sn-glycero-3-phosphoethanolamine (n-C14:0) + H2O -> sn-Glycero-3-phosphoethanolamine + H+ + tetradecanoate (n-C14:0)  (cytosol)
   Genes: HMPREF9541_RS06330 or WP_000487654.1

187. Lysophospholipase L2 (2-acylglycerophosphoethanolamine, n-C14:1), EC 3.1.1.5
   2-Acyl-sn-glycero-3-phosphoethanolamine (n-C14:1) + H2O -> sn-Glycero-3-phosphoethanolamine + H+ + tetradecenoate (n-C14:1)  (cytosol)
   Genes: HMPREF9541_RS06330 or WP_000487654.1

188. Lysophospholipase L2 (2-acylglycerophosphoethanolamine, n-C16:0), EC 3.1.1.5
   2-Acyl-sn-glycero-3-phosphoethanolamine (n-C16:0) + H2O -> sn-Glycero-3-phosphoethanolamine + H+ + Hexadecanoate (n-C16:0)  (cytosol)
   Genes: HMPREF9541_RS06330 or WP_000487654.1

189. Lysophospholipase L2 (2-acylglycerophosphoethanolamine, n-C16:1), EC 3.1.1.5
   2-Acyl-sn-glycero-3-phosphoethanolamine (n-C16:1) + H2O -> sn-Glycero-3-phosphoethanolamine + H+ + Hexadecenoate (n-C16:1)  (cytosol)
   Genes: WP_000487654.1 or HMPREF9541_RS06330

190. Lysophospholipase L2 (2-acylglycerophosphoethanolamine, n-C18:0), EC 3.1.1.5
   2-Acyl-sn-glycero-3-phosphoethanolamine (n-C18:0) + H2O -> sn-Glycero-3-phosphoethanolamine + H+ + octadecanoate (n-C18:0)  (cytosol)
   Genes: HMPREF9541_RS06330 or WP_000487654.1

191. Lysophospholipase L2 (2-acylglycerophosphoethanolamine, n-C18:1), EC 3.1.1.5
   2-Acyl-sn-glycero-3-phosphoethanolamine (n-C18:1) + H2O -> sn-Glycero-3-phosphoethanolamine + H+ + octadecenoate (n-C18:1)  (cytosol)
   Genes: WP_000487654.1 or HMPREF9541_RS06330

192. Lysophospholipase L2 (2-acylglycerophosphoglycerol, n-C12:0), EC 3.1.1.5
   2-Acyl-sn-glycero-3-phosphoglycerol (n-C12:0) + H2O -> laurate + Glycerophosphoglycerol + H+  (cytosol)
   Genes: HMPREF9541_RS06330 or WP_000487654.1

193. Lysophospholipase L2 (2-acylglycerophosphoglycerol, n-C14:0), EC 3.1.1.5
   2-Acyl-sn-glycero-3-phosphoglycerol (n-C14:0) + H2O -> Glycerophosphoglycerol + H+ + tetradecanoate (n-C14:0)  (cytosol)
   Genes: HMPREF9541_RS06330 or WP_000487654.1

194. Lysophospholipase L2 (2-acylglycerophosphoglycerol, n-C14:1), EC 3.1.1.5
   2-Acyl-sn-glycero-3-phosphoglycerol (n-C14:1) + H2O -> Glycerophosphoglycerol + H+ + tetradecenoate (n-C14:1)  (cytosol)
   Genes: HMPREF9541_RS06330 or WP_000487654.1

195. Lysophospholipase L2 (2-acylglycerophosphoglycerol, n-C16:0), EC 3.1.1.5
   2-Acyl-sn-glycero-3-phosphoglycerol (n-C16:0) + H2O -> Glycerophosphoglycerol + H+ + Hexadecanoate (n-C16:0)  (cytosol)
   Genes: HMPREF9541_RS06330 or WP_000487654.1

196. Lysophospholipase L2 (2-acylglycerophosphoglycerol, n-C16:1), EC 3.1.1.5
   2-Acyl-sn-glycero-3-phosphoglycerol (n-C16:1) + H2O -> Glycerophosphoglycerol + H+ + Hexadecenoate (n-C16:1)  (cytosol)
   Genes: WP_000487654.1 or HMPREF9541_RS06330

197. Lysophospholipase L2 (2-acylglycerophosphoglycerol, n-C18:0), EC 3.1.1.5
   2-Acyl-sn-glycero-3-phosphoglycerol (n-C18:0) + H2O -> Glycerophosphoglycerol + H+ + octadecanoate (n-C18:0)  (cytosol)
   Genes: WP_000487654.1 or HMPREF9541_RS06330

198. Lysophospholipase L2 (2-acylglycerophosphoglycerol, n-C18:1), EC 3.1.1.5
   2-Acyl-sn-glycero-3-phosphoglycerol (n-C18:1) + H2O -> Glycerophosphoglycerol + H+ + octadecenoate (n-C18:1)  (cytosol)
   Genes: HMPREF9541_RS06330 or WP_000487654.1

199. Serine-phosphoethanolamine ethanolaminephosphohydrolase
   H2O + Serine phosphoethanolamine <-> O-phosphonatoethanaminium(1-) + H+ + L-serine  (cytosol)
   Genes: HMPREF9541_RS05005

200. Phosphoethanolamine Cytidyltransferase, EC 2.7.7.14
   CTP + O-phosphonatoethanaminium(1-) + H+ -> CDP-ethanolamine(1-) + Diphosphate  (cytosol)
   Genes: HMPREF9541_RS03445

201. Alkyl Acylglycerol Phosphoethanolamine Transferase
   1-alkyl 2-acylglycerol + CDP-ethanolamine(1-) + H+ -> 1-alkyl 2-acylglycerol 3-phosphoethanolamine + CMP + H2O  (cytosol)
   Genes: WP_000964131.1 or HMPREF9541_RS08405

202. S-Adenosyl-L-Methionine:Ethanolamine-Phosphate N-Methyltransferase, EC 2.1.1.103
   S-Adenosyl-L-methionine + O-phosphonatoethanaminium(1-) <-> N-methylethanolaminium phosphate(1-) + S-Adenosyl-L-homocysteine + H+  (cytosol)
   Genes: WP_000138997.1

203. CTP:N-methylethanolamine-phosphate cytidylyltransferase
   N-methylethanolaminium phosphate(1-) + CTP + H+ <-> CDP-N-methylethanolamine + Diphosphate  (cytosol)
   Genes: WP_000246138.1 or HMPREF9541_RS19750